A KEGG organism pathway
Organism: Chimaeribacter arupi (Prokaryotes > Bacteria > Enterobacteria > Chimaeribacter) (part 9 of 9)
Genes are placed on KEGG's reference pathway by orthology. The organism may not use every step.

Further reactions:
Nicotinamide D-ribonucleotide <=> NAD+. ATP + Nicotinamide D-ribonucleotide <=> Diphosphate + NAD+ (R00137, EC 2.7.7.1, 2.7.7.18). Catalysed by nicotinate-nucleotide adenylyltransferase: nadD; HTH-type transcriptional regulator, transcriptional repressor of NAD biosynthesis genes: nadR.
Nicotinamide D-ribonucleotide <=> Nicotinate D-ribonucleotide. Nicotinamide D-ribonucleotide + H2O <=> Nicotinate D-ribonucleotide + Ammonia (R02322, EC 3.5.1.42). Catalysed by nicotinamide-nucleotide amidase: pncC (P0E69_16170).
Nicotinamide-beta-riboside <=> Nicotinamide D-ribonucleotide. ATP + Nicotinamide-beta-riboside <=> ADP + Nicotinamide D-ribonucleotide (R02324, EC 2.7.1.22). Catalysed by HTH-type transcriptional regulator, transcriptional repressor of NAD biosynthesis genes: nadR.
L-Rhamnose <=> L-Rhamnulose (R02437, EC 5.3.1.14). Catalysed by L-rhamnose isomerase: P0E69_07540.
L-Rhamnulose <=> L-Rhamnulose 1-phosphate. ATP + L-Rhamnulose <=> ADP + L-Rhamnulose 1-phosphate (R03014, EC 2.7.1.5). Catalysed by rhamnulokinase: rhaB.
Deoxycytidine <=> Deoxyuridine. Deoxycytidine + H2O <=> Deoxyuridine + Ammonia (R02485, EC 3.5.4.5). Catalysed by cytidine deaminase: cdd.
Deoxyuridine <=> dUMP. ATP + Deoxyuridine <=> ADP + dUMP (R02099, EC 2.7.1.21). Catalysed by thymidine kinase: P0E69_11225.
Deoxyuridine <=> dUMP. dUMP + H2O <=> Deoxyuridine + Orthophosphate (R02102, EC 3.1.3.5, 3.1.3.89). Catalysed by 5'/3'-nucleotidase: surE; 5'-deoxynucleotidase: yfbR; 5'-nucleotidase / UDP-sugar diphosphatase: ushA.
Deoxyuridine <=> Uracil. Deoxyuridine + Orthophosphate <=> Uracil + 2-Deoxy-D-ribose 1-phosphate (R02484, EC 2.4.2.3, 2.4.2.4, 2.4.2.1). Catalysed by uridine phosphorylase: udp; thymidine phosphorylase: deoA; purine-nucleoside phosphorylase: xapA; purine-nucleoside phosphorylase: deoD.
(R)-Lactaldehyde <=> Methylglyoxal. (R)-Lactaldehyde + NAD+ <=> Methylglyoxal + NADH + H+ (R02527, EC 1.1.1.79). Catalysed by glyoxylate/hydroxypyruvate reductase: ghrA, P0E69_09085.
(R)-S-Lactoylglutathione <=> Methylglyoxal. (R)-S-Lactoylglutathione <=> Glutathione + Methylglyoxal (R02530, EC 4.4.1.5). Catalysed by lactoylglutathione lyase: gloA (P0E69_11470).
Mannitol <=> D-Mannitol 1-phosphate. Protein N(pi)-phospho-L-histidine + Mannitol <=> Protein histidine + D-Mannitol 1-phosphate (R02704, EC 2.7.1.197). Catalysed by mannitol PTS system EIICBA or EIICB component: P0E69_00205.
beta-D-Fructose 6-phosphate <=> alpha-D-Glucose 6-phosphate. alpha-D-Glucose 6-phosphate <=> beta-D-Fructose 6-phosphate (R02740, EC 5.3.1.9). Catalysed by glucose-6-phosphate isomerase, archaeal: P0E69_03320, P0E69_03325.
2-Deoxy-D-ribose 1-phosphate <=> 2-Deoxy-D-ribose 5-phosphate (R02749, EC 5.4.2.7). Catalysed by phosphopentomutase: deoB.
2-Deoxy-D-ribose 5-phosphate <=> D-Glyceraldehyde 3-phosphate. 2-Deoxy-D-ribose 5-phosphate <=> D-Glyceraldehyde 3-phosphate + Acetaldehyde (R01066, EC 4.1.2.4). Catalysed by deoxyribose-phosphate aldolase: deoC (P0E69_17205).
2-Deoxy-D-ribose 5-phosphate <=> Deoxyribose. 2-Deoxy-D-ribose 5-phosphate + ADP <=> Deoxyribose + ATP (R02750, EC 2.7.1.15). Catalysed by ribokinase: rbsK.
3-Oxoacyl-[acyl-carrier protein] <=> (3R)-3-Hydroxyacyl-[acyl-carrier protein]. (3R)-3-Hydroxyacyl-[acyl-carrier protein] + NADP+ <=> 3-Oxoacyl-[acyl-carrier protein] + NADPH + H+ (R02767, EC 1.1.1.100). Catalysed by 3-oxoacyl-[acyl-carrier protein] reductase: fabG, P0E69_15455, P0E69_20435, P0E69_22045.
(3R)-3-Hydroxyacyl-[acyl-carrier protein] <=> trans-2,3-Dehydroacyl-[acyl-carrier protein]. (3R)-3-Hydroxyacyl-[acyl-carrier protein] <=> trans-2,3-Dehydroacyl-[acyl-carrier protein] + H2O (R10208, EC 4.2.1.59). Catalysed by 3-hydroxyacyl-[acyl-carrier protein] dehydratase / trans-2-decenoyl-[acyl-carrier protein] isomerase: fabA; 3-hydroxyacyl-[acyl-carrier-protein] dehydratase: fabZ.
UDP-N-acetylmuramoyl-L-alanine <=> UDP-N-acetylmuramoyl-L-alanyl-D-glutamate. ATP + UDP-N-acetylmuramoyl-L-alanine + D-Glutamate <=> ADP + Orthophosphate + UDP-N-acetylmuramoyl-L-alanyl-D-glutamate (R02783, EC 6.3.2.9). Catalysed by UDP-N-acetylmuramoylalanine--D-glutamate ligase: murD (P0E69_16635).
UDP-N-acetylmuramoyl-L-alanyl-gamma-D-glutamyl-L-lysine <=> UDPMurNAc(oyl-L-Ala-D-gamma-Glu-L-Lys-D-Ala-D-Ala). ATP + UDP-N-acetylmuramoyl-L-alanyl-gamma-D-glutamyl-L-lysine + D-Alanyl-D-alanine <=> ADP + Orthophosphate + UDPMurNAc(oyl-L-Ala-D-gamma-Glu-L-Lys-D-Ala-D-Ala) (R04573, EC 6.3.2.10). Catalysed by UDP-N-acetylmuramoyl-tripeptide--D-alanyl-D-alanine ligase: murF.
UDPMurNAc(oyl-L-Ala-D-gamma-Glu-L-Lys-D-Ala-D-Ala) <=> MurAc(oyl-L-Ala-D-gamma-Glu-L-Lys-D-Ala-D-Ala)-diphospho-undecaprenol. UDPMurNAc(oyl-L-Ala-D-gamma-Glu-L-Lys-D-Ala-D-Ala) + di-trans,poly-cis-Undecaprenyl phosphate <=> UMP + MurAc(oyl-L-Ala-D-gamma-Glu-L-Lys-D-Ala-D-Ala)-diphospho-undecaprenol (R05629, EC 2.7.8.13). Catalysed by phospho-N-acetylmuramoyl-pentapeptide-transferase: mraY.
MurAc(oyl-L-Ala-D-gamma-Glu-L-Lys-D-Ala-D-Ala)-diphospho-undecaprenol <=> Undecaprenyl-diphospho-N-acetylmuramoyl-(N-acetylglucosamine)-L-alanyl-gamma-D-glutamyl-L-lysyl-D-alanyl-D-alanine. MurAc(oyl-L-Ala-D-gamma-Glu-L-Lys-D-Ala-D-Ala)-diphospho-undecaprenol + UDP-N-acetyl-alpha-D-glucosamine <=> Undecaprenyl-diphospho-N-acetylmuramoyl-(N-acetylglucosamine)-L-alanyl-gamma-D-glutamyl-L-lysyl-D-alanyl-D-alanine + UDP (R05662, EC 2.4.1.227). Catalysed by UDP-N-acetylglucosamine--N-acetylmuramyl-(pentapeptide) pyrophosphoryl-undecaprenol N-acetylglucosamine transferase: murG.
XTP <=> Xanthosine 5'-phosphate. XTP + H2O <=> Xanthosine 5'-phosphate + Diphosphate (R02720, EC 3.6.1.66). Catalysed by XTP/dITP diphosphohydrolase: rdgB.
Pantetheine <=> Pantetheine 4'-phosphate. ATP + Pantetheine <=> ADP + Pantetheine 4'-phosphate (R02971, EC 2.7.1.33). Catalysed by type I pantothenate kinase: coaA.
UDP-N-acetylmuramoyl-L-alanine <=> UDP-N-acetylmuramate. ATP + UDP-N-acetylmuramate + L-Alanine <=> ADP + Orthophosphate + UDP-N-acetylmuramoyl-L-alanine (R03193, EC 6.3.2.8). Catalysed by UDP-N-acetylmuramate--alanine ligase: murC (P0E69_16620).
O-Acetyl-L-homoserine <=> L-Cystathionine. O-Acetyl-L-homoserine + L-Cysteine <=> L-Cystathionine + Acetate (R03217, EC 2.5.1.48). Catalysed by cystathionine gamma-synthase: metB.
4-Trimethylammoniobutanal <=> 4-Trimethylammoniobutanoate. 4-Trimethylammoniobutanal + NAD+ + H2O <=> 4-Trimethylammoniobutanoate + NADH + H+ (R03283, EC 1.2.1.3). Catalysed by aldehyde dehydrogenase (NAD+): P0E69_07480.
3-Hydroxyphenylacetate <=> 3,4-Dihydroxyphenylacetate. 3-Hydroxyphenylacetate + Oxygen + NADH + H+ <=> 3,4-Dihydroxyphenylacetate + NAD+ + H2O (R03299, EC 1.14.14.9). Catalysed by 4-hydroxyphenylacetate 3-monooxygenase: P0E69_22215.
2-Carboxy-2,5-dihydro-5-oxofuran-2-acetate <=> 2-Oxo-2,3-dihydrofuran-5-acetate. 2-Carboxy-2,5-dihydro-5-oxofuran-2-acetate <=> 2-Oxo-2,3-dihydrofuran-5-acetate + CO2 (R03470, EC 4.1.1.44). Catalysed by 4-carboxymuconolactone decarboxylase: P0E69_20270, P0E69_21395.
2',3'-Cyclic AMP <=> 3'-AMP. 2',3'-Cyclic AMP + H2O <=> 3'-AMP (R03537, EC 3.1.4.16). Catalysed by 2',3'-cyclic-nucleotide 2'-phosphodiesterase / 3'-nucleotidase: P0E69_02475.
3'-AMP <=> Adenosine. 3'-AMP + H2O <=> Adenosine + Orthophosphate (R01562, EC 3.1.3.6). Catalysed by 2',3'-cyclic-nucleotide 2'-phosphodiesterase / 3'-nucleotidase: P0E69_02475; 5'/3'-nucleotidase: surE.
2',3'-Cyclic UMP <=> 3'-UMP. 2',3'-Cyclic UMP + H2O <=> 3'-UMP (R03538, EC 3.1.4.16). Catalysed by 2',3'-cyclic-nucleotide 2'-phosphodiesterase / 3'-nucleotidase: P0E69_02475.
3'-UMP <=> Uridine. 3'-UMP + H2O <=> Uridine + Orthophosphate (R01877, EC 3.1.3.6). Catalysed by 2',3'-cyclic-nucleotide 2'-phosphodiesterase / 3'-nucleotidase: P0E69_02475; 5'/3'-nucleotidase: surE.
Carbamate <=> Carbamoyl phosphate. ATP + Carbamate <=> ADP + Carbamoyl phosphate (R01395, EC 2.7.2.2, 6.3.5.5). Catalysed by carbamate kinase: arcC; carbamoyl-phosphate synthase large subunit: carB; carbamoyl-phosphate synthase small subunit: carA.
D-Allose <=> D-Allose 6-phosphate. ATP + D-Allose <=> ADP + D-Allose 6-phosphate (R03576, EC 2.7.1.55). Catalysed by allose kinase: alsK (P0E69_03865).
D-Allulose 6-phosphate <=> D-Fructose 6-phosphate (R09031, EC 5.1.3.-). Catalysed by D-allulose-6-phosphate 3-epimerase: alsE (P0E69_03860).
Selenophosphoric acid <=> L-Selenocysteinyl-tRNA(Sec). L-Seryl-tRNA(Sec) + Selenophosphoric acid <=> L-Selenocysteinyl-tRNA(Sec) + Orthophosphate (R08219, EC 2.9.1.1). Catalysed by L-seryl-tRNA(Ser) seleniumtransferase: P0E69_17825.
Linoleate <=> Phosphatidylcholine. Phosphatidylcholine + H2O <=> 1-Acyl-sn-glycero-3-phosphocholine + Linoleate (R07064, EC 3.1.1.4). Catalysed by phospholipase A1/A2: pldA.
Glutaminyl-tRNA <=> L-Glutamine. ATP + L-Glutamine + tRNA(Gln) <=> AMP + Diphosphate + Glutaminyl-tRNA (R03652, EC 6.1.1.18). Catalysed by glutaminyl-tRNA synthetase: glnS (P0E69_14385).
2-Dehydro-3-deoxy-L-fuconate <=> L-Fuconate. L-Fuconate <=> 2-Dehydro-3-deoxy-L-fuconate + H2O (R03688, EC 4.2.1.68). Catalysed by L-fuconate dehydratase: P0E69_17440.
Phylloquinone <=> Phylloquinol. Phylloquinone + NADH + H+ <=> Phylloquinol + NAD+ (R03816, EC 1.6.5.2). Catalysed by NAD(P)H dehydrogenase (quinone): P0E69_22155; NAD(P)H dehydrogenase (quinone): P0E69_15625.
2',3'-Cyclic CMP <=> 3'-CMP. 2',3'-Cyclic CMP + H2O <=> 3'-CMP (R03929, EC 3.1.4.16). Catalysed by 2',3'-cyclic-nucleotide 2'-phosphodiesterase / 3'-nucleotidase: P0E69_02475.
3'-CMP <=> Cytidine. 3'-CMP + H2O <=> Cytidine + Orthophosphate (R02370, EC 3.1.3.6). Catalysed by 2',3'-cyclic-nucleotide 2'-phosphodiesterase / 3'-nucleotidase: P0E69_02475; 5'/3'-nucleotidase: surE.
3-Hydroxyisovaleryl-CoA <=> 3-Methylcrotonyl-CoA. 3-Hydroxyisovaleryl-CoA <=> 3-Methylcrotonyl-CoA + H2O (R04137, EC 4.2.1.17). Catalysed by 3-hydroxyacyl-CoA dehydrogenase / enoyl-CoA hydratase / 3-hydroxybutyryl-CoA epimerase: fadJ; 3-hydroxyacyl-CoA dehydrogenase / enoyl-CoA hydratase / 3-hydroxybutyryl-CoA epimerase / enoyl-CoA isomerase: fadB.
2-Aminoethylphosphonate <=> Phosphonoacetaldehyde. 2-Aminoethylphosphonate + Pyruvate <=> Phosphonoacetaldehyde + L-Alanine (R04152, EC 2.6.1.37). Catalysed by 2-aminoethylphosphonate-pyruvate transaminase: phnW (P0E69_04660).
Globoside <=> alpha-D-Galactosyl-(1->4)-beta-D-galactosyl-(1->4)-beta-D-glucosyl-(1<->1)-ceramide. alpha-D-Galactosyl-(1->4)-beta-D-galactosyl-(1->4)-beta-D-glucosyl-(1<->1)-ceramide + N-Acetyl-D-galactosamine <=> Globoside + H2O (R04184, EC 3.2.1.52). Catalysed by hexosaminidase: P0E69_02815, P0E69_14375.
alpha-D-Galactosyl-(1->4)-beta-D-galactosyl-(1->4)-beta-D-glucosyl-(1<->1)-ceramide <=> Lactosylceramide. alpha-D-Galactosyl-(1->4)-beta-D-galactosyl-(1->4)-beta-D-glucosyl-(1<->1)-ceramide + H2O <=> D-Galactose + Lactosylceramide (R03618, EC 3.2.1.22). Catalysed by alpha-galactosidase: P0E69_00105.
(2S,3S)-3-Hydroxy-2-methylbutanoyl-CoA <=> 2-Methylacetoacetyl-CoA. (2S,3S)-3-Hydroxy-2-methylbutanoyl-CoA + NAD+ <=> 2-Methylacetoacetyl-CoA + NADH + H+ (R04203, EC 1.1.1.35). Catalysed by 3-hydroxyacyl-CoA dehydrogenase / enoyl-CoA hydratase / 3-hydroxybutyryl-CoA epimerase: fadJ; 3-hydroxyacyl-CoA dehydrogenase / enoyl-CoA hydratase / 3-hydroxybutyryl-CoA epimerase / enoyl-CoA isomerase: fadB.
(2S,3S)-3-Hydroxy-2-methylbutanoyl-CoA <=> 2-Methylbut-2-enoyl-CoA. (2S,3S)-3-Hydroxy-2-methylbutanoyl-CoA <=> 2-Methylbut-2-enoyl-CoA + H2O (R04204, EC 4.2.1.17). Catalysed by 3-hydroxyacyl-CoA dehydrogenase / enoyl-CoA hydratase / 3-hydroxybutyryl-CoA epimerase: fadJ; 3-hydroxyacyl-CoA dehydrogenase / enoyl-CoA hydratase / 3-hydroxybutyryl-CoA epimerase / enoyl-CoA isomerase: fadB.
(1E)-4-Oxobut-1-ene-1,2,4-tricarboxylate <=> (1E,3E)-4-Hydroxybuta-1,3-diene-1,2,4-tricarboxylate (R07839, EC 5.3.2.8). Catalysed by 4-oxalomesaconate tautomerase: P0E69_03200.
4-Carboxy-4-hydroxy-2-oxoadipate <=> (1E)-4-Oxobut-1-ene-1,2,4-tricarboxylate. 4-Carboxy-4-hydroxy-2-oxoadipate <=> (1E)-4-Oxobut-1-ene-1,2,4-tricarboxylate + H2O (R04478, EC 4.2.1.83). Catalysed by 4-oxalomesaconate hydratase: galB (P0E69_03210).
N-Acetyl-D-galactosaminyl-(N-acetylneuraminyl)-D-galactosyl-D-glucosylceramide <=> GM3. N-Acetyl-D-galactosaminyl-(N-acetylneuraminyl)-D-galactosyl-D-glucosylceramide + H2O <=> GM3 + N-Acetyl-D-galactosamine (R04586, EC 3.2.1.52). Catalysed by hexosaminidase: P0E69_02815, P0E69_14375.
5-Hydroxyindoleacetaldehyde <=> 5-Hydroxyindoleacetate. 5-Hydroxyindoleacetaldehyde + NAD+ + H2O <=> 5-Hydroxyindoleacetate + H+ + NADH (R04903, EC 1.2.1.3). Catalysed by aldehyde dehydrogenase (NAD+): P0E69_07480.
L-Selenocysteine <=> L-Selenocystathionine. O-Phosphorylhomoserine + L-Selenocysteine <=> L-Selenocystathionine + Orthophosphate (R04944, EC 2.5.1.48). Catalysed by cystathionine gamma-synthase: metB.
L-Selenocystathionine <=> Selenohomocysteine. L-Selenocystathionine + H2O <=> Selenohomocysteine + Ammonia + Pyruvate (R04941, EC 4.4.1.13). Catalysed by cysteine-S-conjugate beta-lyase: metC; cysteine-S-conjugate beta-lyase: P0E69_09140, P0E69_10605.
Selenohomocysteine <=> L-Selenomethionine. Selenohomocysteine + 5-Methyltetrahydropteroyltri-L-glutamate <=> L-Selenomethionine + Tetrahydropteroyltri-L-glutamate (R09365, EC 2.1.1.13, 2.1.1.14). Catalysed by 5-methyltetrahydrofolate--homocysteine methyltransferase: metH; 5-methyltetrahydropteroyltriglutamate--homocysteine methyltransferase: P0E69_08705, metE.
L-Selenomethionine <=> Selenomethionyl-tRNA(Met). ATP + L-Selenomethionine + tRNA(Met) <=> AMP + Diphosphate + Selenomethionyl-tRNA(Met) (R04773, EC 6.1.1.10). Catalysed by methionyl-tRNA synthetase: metG (P0E69_07580).
L-Selenocysteine <=> L-Selenocystathionine. O-Succinyl-L-homoserine + L-Selenocysteine <=> L-Selenocystathionine + Succinate (R04946, EC 2.5.1.48). Catalysed by cystathionine gamma-synthase: metB.
GA2 <=> Lactosylceramide. GA2 + H2O <=> Lactosylceramide + N-Acetyl-D-galactosamine (R03492, EC 3.2.1.52). Catalysed by hexosaminidase: P0E69_02815, P0E69_14375.
2',3'-Cyclic GMP <=> Guanosine 3'-phosphate. 2',3'-Cyclic GMP + H2O <=> Guanosine 3'-phosphate (R05135, EC 3.1.4.16). Catalysed by 2',3'-cyclic-nucleotide 2'-phosphodiesterase / 3'-nucleotidase: P0E69_02475.
Guanosine 3'-phosphate <=> Guanosine. Guanosine 3'-phosphate + H2O <=> Guanosine + Orthophosphate (R02148, EC 3.1.3.6). Catalysed by 2',3'-cyclic-nucleotide 2'-phosphodiesterase / 3'-nucleotidase: P0E69_02475; 5'/3'-nucleotidase: surE.
trans-3-Chloroacrylic acid <=> trans-3-Chloroallyl aldehyde. trans-3-Chloroallyl aldehyde + H2O <=> trans-3-Chloroacrylic acid + 2 H+ (R05237, EC 1.2.1.3). Catalysed by aldehyde dehydrogenase (NAD+): P0E69_07480.
trans-3-Chloroallyl aldehyde <=> trans-3-Chloro-2-propene-1-ol. trans-3-Chloro-2-propene-1-ol + NAD+ <=> trans-3-Chloroallyl aldehyde + NADH + H+ (R05233, EC 1.1.1.1). Catalysed by S-(hydroxymethyl)glutathione dehydrogenase / alcohol dehydrogenase: P0E69_13280; acetaldehyde dehydrogenase / alcohol dehydrogenase: adhE; alcohol dehydrogenase, propanol-preferring: adhP; alcohol dehydrogenase: fucO.
cis-3-Chloroacrylic acid <=> cis-3-Chloroallyl aldehyde. cis-3-Chloroallyl aldehyde + H2O <=> cis-3-Chloroacrylic acid + 2 H+ (R05238, EC 1.2.1.3). Catalysed by aldehyde dehydrogenase (NAD+): P0E69_07480.
cis-3-Chloroallyl aldehyde <=> cis-3-Chloro-2-propene-1-ol. cis-3-Chloro-2-propene-1-ol + NAD+ <=> cis-3-Chloroallyl aldehyde + NADH + H+ (R05234, EC 1.1.1.1). Catalysed by S-(hydroxymethyl)glutathione dehydrogenase / alcohol dehydrogenase: P0E69_13280; acetaldehyde dehydrogenase / alcohol dehydrogenase: adhE; alcohol dehydrogenase, propanol-preferring: adhP; alcohol dehydrogenase: fucO.
Chloroacetic acid <=> Chloroacetaldehyde. Chloroacetaldehyde + NAD+ + H2O <=> Chloroacetic acid + NADH + H+ (R05286, EC 1.2.1.3). Catalysed by aldehyde dehydrogenase (NAD+): P0E69_07480.
Chloroacetic acid <=> Glycolate. Chloroacetic acid + H2O <=> Glycolate + Hydrochloric acid (R05287, EC 3.8.1.3). Catalysed by haloacetate dehalogenase: P0E69_21745.
cis-2-Chloro-4-carboxymethylenebut-2-en-1,4-olide <=> 2-Chloromaleylacetate. cis-2-Chloro-4-carboxymethylenebut-2-en-1,4-olide + H2O <=> 2-Chloromaleylacetate (R05511, EC 3.1.1.45). Catalysed by carboxymethylenebutenolidase: P0E69_18685.
D-Galactarate <=> 5-Dehydro-4-deoxy-D-glucarate. D-Galactarate <=> 5-Dehydro-4-deoxy-D-glucarate + H2O (R05608, EC 4.2.1.42). Catalysed by galactarate dehydratase: garD (P0E69_03810).
Reduced riboflavin <=> Riboflavin. Reduced riboflavin + NADP+ <=> Riboflavin + NADPH + H+ (R05707, EC 1.5.1.41). Catalysed by NAD(P)H-flavin reductase: fre, P0E69_22220.
D-Sorbitol <=> Sorbitol 6-phosphate. Protein N(pi)-phospho-L-histidine + D-Sorbitol <=> Protein histidine + Sorbitol 6-phosphate (R05820, EC 2.7.1.198). Catalysed by glucitol/sorbitol PTS system EIIA component: P0E69_21135; glucitol/sorbitol PTS system EIIB component: P0E69_21130; glucitol/sorbitol PTS system EIIC component: P0E69_21125.
Sorbitol 6-phosphate <=> D-Fructose 6-phosphate. Sorbitol 6-phosphate + NAD+ <=> D-Fructose 6-phosphate + NADH + H+ (R07133, EC 1.1.1.140). Catalysed by sorbitol-6-phosphate 2-dehydrogenase: srlD (P0E69_21140).
L-Allothreonine <=> Glycine. L-Allothreonine <=> Glycine + Acetaldehyde (R06171, EC 4.1.2.48). Catalysed by threonine aldolase: ltaE.
(R,R)-Tartaric acid <=> 2-Hydroxy-3-oxosuccinate. (R,R)-Tartaric acid + NAD+ <=> 2-Hydroxy-3-oxosuccinate + NADH + H+ (R06180, EC 1.1.1.93). Catalysed by tartrate dehydrogenase/decarboxylase / D-malate dehydrogenase: P0E69_20245.
1-(1-Alkenyl)-sn-glycero-3-phosphoethanolamine <=> O-1-Alk-1-enyl-2-acyl-sn-glycero-3-phosphoethanolamine. O-1-Alk-1-enyl-2-acyl-sn-glycero-3-phosphoethanolamine + H2O <=> 1-(1-Alkenyl)-sn-glycero-3-phosphoethanolamine + Carboxylate (R07379, EC 3.1.1.4). Catalysed by phospholipase A1/A2: pldA.
(R)-Lipoate <=> Lipoyl-AMP. ATP + (R)-Lipoate <=> Diphosphate + Lipoyl-AMP (R07770, EC 6.3.1.20). Catalysed by lipoate---protein ligase: P0E69_11650.
4-Fluorocatechol <=> 3-Fluoro-cis,cis-muconate. 4-Fluorocatechol + Oxygen <=> 3-Fluoro-cis,cis-muconate (R08115, EC 1.13.11.1). Catalysed by catechol 1,2-dioxygenase: catA.
3-Fluoro-cis,cis-muconate <=> 4-Fluoromuconolactone (R08116, EC 5.5.1.1). Catalysed by muconate cycloisomerase: P0E69_20545.
4-Fluoromuconolactone <=> 2-Maleylacetate. 4-Fluoromuconolactone + H2O <=> 2-Maleylacetate + Hydrofluoric acid (R08121, EC 3.1.1.45). Catalysed by carboxymethylenebutenolidase: P0E69_18685.
Ethanol <=> Acetaldehyde. Ethanol + Ubiquinone <=> Acetaldehyde + Ubiquinol (R09479, EC 1.1.5.5). Catalysed by alcohol dehydrogenase (quinone), cytochrome c subunit: P0E69_20670.
FADH2 <=> FAD. FADH2 + NAD+ <=> FAD + NADH + H+ (R09748, EC 1.5.1.36). Catalysed by flavin-dependent trigonelline monooxygenase, reductase component: P0E69_22670.
Reduced riboflavin <=> Riboflavin. Reduced riboflavin + NAD+ <=> Riboflavin + NADH + H+ (R09750, EC 1.5.1.41). Catalysed by NAD(P)H-flavin reductase: fre, P0E69_22220.
1D-chiro-Inositol <=> 1-Keto-D-chiro-inositol. 1D-chiro-Inositol + NAD+ <=> 1-Keto-D-chiro-inositol + NADH + H+ (R09951, EC 1.1.1.369). Catalysed by myo-inositol 2-dehydrogenase / D-chiro-inositol 1-dehydrogenase: P0E69_00770, P0E69_21975.
1-Keto-D-chiro-inositol <=> 2,4,6/3,5-Pentahydroxycyclohexanone (R09952, EC 5.3.99.11). Catalysed by 2-keto-myo-inositol isomerase: P0E69_00725.
Linamarin <=> Acetone cyanohydrin. Linamarin + H2O <=> Acetone cyanohydrin + beta-D-Glucose (R10040, EC 3.2.1.21). Catalysed by beta-glucosidase: bglX, P0E69_20665.
Biotin sulfoxide <=> Biotin. Biotin sulfoxide + NADPH + H+ <=> Biotin + NADP+ + H2O (R10127, EC 1.-.-.-). Catalysed by biotin/methionine sulfoxide reductase: P0E69_04060.
Propane-1,2-diol <=> Hydroxyacetone. Propane-1,2-diol + NAD+ <=> Hydroxyacetone + NADH + H+ (R10717, EC 1.1.1.6). Catalysed by glycerol dehydrogenase: P0E69_07260.
L-Allothreonine <=> L-2-Amino-3-oxobutanoic acid. L-Allothreonine + NADP+ <=> L-2-Amino-3-oxobutanoic acid + NADPH + H+ (R10851, EC 1.1.1.381). Catalysed by 3-hydroxy acid dehydrogenase / malonic semialdehyde reductase: ydfG.
(S)-2-Aminobutanoate <=> 2-Oxobutanoate. (S)-2-Aminobutanoate + 2-Oxoglutarate <=> 2-Oxobutanoate + L-Glutamate (R10991, EC 2.6.1.42). Catalysed by branched-chain amino acid aminotransferase: P0E69_19120.
(S)-2-Aminobutanoate <=> gamma-L-Glutamyl-L-2-aminobutyrate. ATP + L-Glutamate + (S)-2-Aminobutanoate <=> ADP + Orthophosphate + gamma-L-Glutamyl-L-2-aminobutyrate (R10993, EC 6.3.2.2). Catalysed by glutamate---cysteine ligase: gshA.
gamma-L-Glutamyl-L-2-aminobutyrate <=> Ophthalmate. ATP + gamma-L-Glutamyl-L-2-aminobutyrate + Glycine <=> ADP + Orthophosphate + Ophthalmate (R10994, EC 6.3.2.3). Catalysed by glutathione synthase: gshB.
(R)-Lipoate <=> Enzyme N6-(lipoyl)lysine. ATP + (R)-Lipoate + [Lipoyl-carrier protein]-L-lysine <=> Protein N6-(lipoyl)lysine + AMP + Diphosphate (R11143, EC 6.3.1.20). Catalysed by lipoate---protein ligase: P0E69_11650.
Oxamate <=> Oxalate. Oxamate + H2O <=> Oxalate + Ammonia (R11617, EC 3.5.1.126). Catalysed by oxamate amidohydrolase: P0E69_15860.
H. pylori KDO2-lipid IVA <=> Stearoyl-KDO2-lipid IVA. Octadecanoyl-[acyl-carrier protein] + H. pylori KDO2-lipid IVA <=> Stearoyl-KDO2-lipid IVA + Acyl-carrier protein (R12193, EC 2.3.1.-). Catalysed by Kdo2-lipid IVA lauroyltransferase/acyltransferase: P0E69_12435.
Acyl-[acyl-carrier protein] <=> Acyl phosphate. Acyl-[acyl-carrier protein] + Orthophosphate <=> Acyl phosphate + Acyl-carrier protein (R12240, EC 2.3.1.274). Catalysed by phosphate acyltransferase: plsX (P0E69_12345).
(R)-Lipoate <=> Lipoylprotein. ATP + (R)-Lipoate + Glycine cleavage system H <=> Lipoylprotein + AMP + Diphosphate (R12433, EC 6.3.1.20). Catalysed by lipoate---protein ligase: P0E69_11650.
Dihydrolipoate <=> Dihydrolipoyl-AMP. ATP + Dihydrolipoate <=> Dihydrolipoyl-AMP + Diphosphate (R12434). Catalysed by lipoate---protein ligase: P0E69_11650.
Daidzin <=> Daidzein. Daidzin + H2O <=> Daidzein + beta-D-Glucose (R13051, EC 3.2.1.21). Catalysed by beta-glucosidase: bglX, P0E69_20665.
beta-L-Fucopyranose <=> L-Fucono-1,5-lactone. beta-L-Fucopyranose + NADP+ <=> L-Fucono-1,5-lactone + NADPH + H+ (R13105, EC 1.1.1.435). Catalysed by L-fucose dehydrogenase: P0E69_17430.
Acyl-[acyl-carrier protein] + Malonyl-[acyl-carrier protein] <=> 3-Oxoacyl-[acyl-carrier protein] + CO2 + Acyl-carrier protein (R02768, EC 2.3.1.179, 2.3.1.41). Catalysed by 3-oxoacyl-[acyl-carrier-protein] synthase I: fabB; 3-oxoacyl-[acyl-carrier-protein] synthase II: fabF, P0E69_20450.

Other genes on the map:
cydX (P0E69_14130): cytochrome bd-I oxidase subunit CydX [K00424; EC 7.1.1.7]
atpB (P0E69_19845): F0F1 ATP synthase subunit A [K02108]
atpF (P0E69_19855): F0F1 ATP synthase subunit B [K02109]
atpE (P0E69_19850): F0F1 ATP synthase subunit C [K02110]
atpA (P0E69_19865): F0F1 ATP synthase subunit alpha [K02111; EC 7.1.2.2, 7.2.2.1]
atpD (P0E69_19875): F0F1 ATP synthase subunit beta [K02112; EC 7.1.2.2, 7.2.2.1]
atpH (P0E69_19860): F0F1 ATP synthase subunit delta [K02113]
P0E69_19880: F0F1 ATP synthase subunit epsilon [K02114]
atpG (P0E69_19870): F0F1 ATP synthase subunit gamma [K02115]
P0E69_15115: cytochrome o ubiquinol oxidase subunit III [K02299]
P0E69_15120: cytochrome o ubiquinol oxidase subunit IV [K02300]
nagB (P0E69_14395): glucosamine-6-phosphate deaminase [K02564; EC 3.5.99.6]
rfaC (P0E69_19495): lipopolysaccharide heptosyltransferase RfaC [K02841; EC 2.4.99.23]
rfaF (P0E69_19490): ADP-heptose--LPS heptosyltransferase RfaF [K02843; EC 2.4.99.24]
P0E69_19525: glycosyltransferase family 4 protein [K02844; EC 2.4.1.-]
rfaQ (P0E69_19520): putative lipopolysaccharide heptosyltransferase III [K02849; EC 2.4.99.25]
P0E69_10230: penicillin-binding transpeptidase domain-containing protein [K03587; EC 3.4.16.4]
P0E69_16655: peptidoglycan glycosyltransferase FtsI [K03587; EC 3.4.16.4]
mtgA (P0E69_17650): monofunctional biosynthetic peptidoglycan transglycosylase [K03814; EC 2.4.99.28]
P0E69_12255: NAD(P)/FAD-dependent oxidoreductase [K03885; EC 1.6.5.9]
mrcB (P0E69_16380): bifunctional glycosyl transferase/transpeptidase [K05365; EC 2.4.99.28, 3.4.16.4]
mrcA (P0E69_01130): peptidoglycan glycosyltransferase/peptidoglycan DD-transpeptidase MrcA [K05366; EC 2.4.99.28, 3.4.16.4]
mrdA (P0E69_10225): penicillin-binding protein 2 [K05515; EC 3.4.16.4]
mrdA (P0E69_14535): peptidoglycan DD-transpeptidase MrdA [K05515; EC 3.4.16.4]
dacD (P0E69_10945): serine-type D-Ala-D-Ala carboxypeptidase DacD [K07258; EC 3.4.16.4]
dacA (P0E69_14550): D-alanyl-D-alanine carboxypeptidase DacA [K07258; EC 3.4.16.4]
dacB (P0E69_02605): serine-type D-Ala-D-Ala carboxypeptidase [K07259; EC 3.4.16.4, 3.4.21.-]
P0E69_10895: alpha-glucosidase [K15922; EC 3.2.1.199]
P0E69_02715: SCP2 domain-containing protein [K24843]
P0E69_17425: L-rhamnose mutarotase [K29028; EC 5.1.3.29]
P0E69_09335: fumarylacetoacetate hydrolase family protein [K29029; EC 5.3.2.2]

This pathway is Metabolic pathways - Chimaeribacter arupi.
KEGG pathway caru01100

Modules complete in this genome:
Valine/isoleucine biosynthesis, pyruvate => valine / 2-oxobutanoate => isoleucine (M00019)
Serine biosynthesis, glycerate-3P => serine (M00020)
Cysteine biosynthesis, serine => cysteine (M00021)
Shikimate pathway, phosphoenolpyruvate + erythrose-4P => chorismate (M00022)
Phenylalanine biosynthesis, chorismate => phenylpyruvate => phenylalanine (M00024)
Tyrosine biosynthesis, chorismate => HPP => tyrosine (M00025)
Riboflavin biosynthesis, plants and bacteria, GTP => riboflavin/FMN/FAD (M00125)
Tetrahydrofolate biosynthesis, GTP => THF (M00126)
Fumarate reductase, prokaryotes (M00150)
C10-C20 isoprenoid biosynthesis, bacteria (M00364)
Histidine biosynthesis, PRPP => histidine (M00026)
Ornithine biosynthesis, glutamate => ornithine (M00028)
Thiamine biosynthesis, prokaryotes, AIR (+ DXP/tyrosine) => TMP/TPP (M00127)
De novo purine biosynthesis, PRPP + glutamine => IMP (M00048)
Adenine ribonucleotide biosynthesis, IMP => ADP,ATP (M00049)
Guanine ribonucleotide biosynthesis, IMP => GDP,GTP (M00050)
De novo pyrimidine biosynthesis, glutamine (+ PRPP) => UMP (M00051)
Pyrimidine ribonucleotide biosynthesis, UMP => UDP/UTP,CDP/CTP (M00052)
Deoxyribonucleotide biosynthesis, ADP/GDP/CDP/UDP => dATP/dGTP/dCTP/dUTP (M00053)
beta-Oxidation, acyl-CoA synthesis (M00086)
KDO2-lipid A biosynthesis, Raetz pathway, LpxL-LpxM type (M00060)
Glucuronate degradation, glucuronate => pyruvate + glyceraldehyde-3P (M00061)
CMP-KDO biosynthesis, ribulose-5P => CMP-KDO (M00063)
ADP-LDmanHep biosynthesis, sedoheptulose-7P => ADP-LDmanHep (M00064)
Cytochrome bd ubiquinol oxidase (M00153)
NADH:quinone oxidoreductase, prokaryotes (M00144)
Succinate dehydrogenase, prokaryotes (M00149)
Citrate cycle, first carbon oxidation, oxaloacetate => 2-oxoglutarate (M00010)
Citrate cycle, second carbon oxidation, 2-oxoglutarate => oxaloacetate (M00011)
Glyoxylate cycle (M00012)
Glycolysis, core module involving three-carbon compounds (M00002)
Gluconeogenesis, oxaloacetate => fructose-6P (M00003)
Pentose phosphate pathway (Pentose phosphate cycle) (M00004)
PRPP biosynthesis, ribose-5P => PRPP (M00005)
Pentose phosphate pathway, oxidative phase, glucose-6P => ribulose-5P (M00006)
Glycolysis (Embden-Meyerhof pathway), glucose => pyruvate (M00001)
NAD biosynthesis, aspartate => quinolinate => NAD (M00115)
Menaquinone biosynthesis, chorismate (+ polyprenyl-PP) => menaquinol (M00116)
Ubiquinone biosynthesis, prokaryotes, chorismate (+ polyprenyl-PP) => ubiquinol (M00117)
Glutathione biosynthesis, glutamate => glutathione (M00118)
Pantothenate biosynthesis, valine/L-aspartate => pantothenate (M00119)
Pentose phosphate pathway, non-oxidative phase, fructose-6P => ribose-5P (M00007)
Citrate cycle (TCA cycle, Krebs cycle) (M00009)
Proline biosynthesis, glutamate => proline (M00015)
Lysine biosynthesis, succinyl-DAP pathway, aspartate => lysine (M00016)
Methionine biosynthesis, aspartate => homoserine => methionine (M00017)
Threonine biosynthesis, aspartate => homoserine => threonine (M00018)
Coenzyme A biosynthesis, pantothenate => CoA (M00120)
Biotin biosynthesis, pimeloyl-ACP/CoA => biotin (M00123)
Pyridoxal phosphate biosynthesis, erythrose-4P => pyridoxal-P (M00124)
C5 isoprenoid biosynthesis, non-mevalonate pathway (M00096)
Lycopene biosynthesis, geranylgeranyl-PP => lycopene (M00097)
Assimilatory sulfate reduction, sulfate => H2S (M00176)
UDP-Glc biosynthesis, Glc => UDP-Glc (M00549)
Betaine biosynthesis, choline => betaine (M00555)
Glycine cleavage system (M00621)
Galactose degradation, Leloir pathway, galactose => alpha-D-glucose-1P (M00632)
UDP-Gal biosynthesis, Gal => UDP-Gal (M00554)
Dissimilatory nitrate reduction, nitrate => ammonia (M00530)
Trehalose biosynthesis, D-glucose-1P => trehalose (M00565)
Catechol ortho-cleavage, catechol => 3-oxoadipate (M00568)
Isoleucine biosynthesis, threonine => 2-oxobutanoate => isoleucine (M00570)
Pimeloyl-ACP biosynthesis, BioC-BioH pathway, malonyl-ACP => pimeloyl-ACP (M00572)
F-type ATPase, prokaryotes and chloroplasts (M00157)
Phosphate acetyltransferase-acetate kinase pathway, acetyl-CoA => acetate (M00579)
Leucine biosynthesis, 2-oxoisovalerate => 2-oxoisocaproate (M00432)
Fatty acid biosynthesis, initiation (M00082)
Fatty acid biosynthesis, elongation (M00083)
CAM (Crassulacean acid metabolism), dark (M00168)
Pyruvate oxidation, pyruvate => acetyl-CoA (M00307)
beta-Oxidation (M00087)
Phosphatidylethanolamine (PE) biosynthesis, PA => PS => PE (M00093)
Arginine biosynthesis, ornithine => arginine (M00844)
Glycogen degradation, glycogen => glucose-6P (M00855)
dTDP-L-Rha biosynthesis, Glc-1P => dTDP-L-Rha (M00793)
Glycogen biosynthesis, glucose-1P => glycogen/starch (M00854)
Arginine succinyltransferase pathway, arginine => glutamate (M00879)
Lipoic acid biosynthesis, plants and bacteria, octanoyl-ACP => dihydrolipoyl-E2/H (M00881)
Pyrimidine deoxyribonucleotide biosynthesis, UDP => dTTP (M00938)
Pyrimidine degradation, uracil => 3-hydroxypropanoate (M00939)
Guanine ribonucleotide degradation, GMP => Urate (M00959)
UDP-GlcNAc biosynthesis, prokaryotes, Fru-6P => UDP-GlcNAc (M00909)
Adenine ribonucleotide degradation, AMP => Urate (M00958)
Thiamine salvage pathway, HMP/HET => TMP (M00899)
Ubiquinone biosynthesis, O2-independent, prokaryotes, chorismate (+ polyprenyl-PP) => ubiquinol (M00989)
UDP-MurNAc biosynthesis, Fru-6P => UDP-MurNAc (M00995)
PreQ1 biosynthesis, GTP => 7-Aminomethyl-7-deazaguanine (M00988)
UDP-GlcA/GalA biosynthesis, UDP-Glc => UDP-GlcA => UDP-GalA (M00999)
UDP-ManNAcA biosynthesis, UDP-GlcNAc => UDP-ManNAcA (M01014)
dTDP-D-Fuc4NAc biosynthesis, Glc-1P => dTDP-D-Fuc4NAc (M01025)
GDP-Man biosynthesis, Fru-6P => GDP-Man (M01000)
